A KEGG organism pathway
Organism: Mycobacterium tuberculosis EAI5/NITR206 (Prokaryotes > Bacteria > Actinomycetota > Mycobacterium)
Projected from a reference pathway through KEGG orthologs, so not all of it need apply to this organism.

[Reaction sequence 1]
(1) Nitrate => Nitrite. Nitrite + Acceptor + H2O <=> Nitrate + Reduced acceptor (R00798, EC 1.7.99.-). Catalysed by nitrate reductase / nitrite oxidoreductase, alpha subunit: narZ (J114_06280), J114_09280; nitrate reductase / nitrite oxidoreductase, beta subunit: narY (J114_06285); nitrate reductase gamma subunit: J114_06295. Alternatively: Nitrate + Hydroquinone <=> Nitrite + Quinone + H2O (R09497, EC 1.7.5.1). Catalysed by nitrate reductase / nitrite oxidoreductase, alpha subunit: narZ, J114_09280; nitrate reductase / nitrite oxidoreductase, beta subunit: narY; nitrate reductase gamma subunit: J114_06295.
(2) Nitrite => Ammonia. Ammonia + 3 NAD+ + 2 H2O <=> Nitrite + 3 NADH + 3 H+ (R00787, EC 1.7.1.15). Catalysed by nitrite reductase (NADH) large subunit: J114_01375; nitrite reductase (NADH) small subunit: J114_01380.

[Further reactions]
- Ammonia => L-Glutamine. ATP + L-Glutamate + Ammonia <=> ADP + Orthophosphate + L-Glutamine (R00253, EC 6.3.1.2). Catalysed by glutamine synthetase: J114_11890, J114_11900, J114_10010, J114_15255.
- L-Glutamate <=> Ammonia. L-Glutamate + NAD+ + H2O <=> 2-Oxoglutarate + Ammonia + NADH + H+ (R00243, EC 1.4.1.2). Catalysed by glutamate dehydrogenase: J114_13255.
- L-Glutamate <=> Ammonia. L-Glutamate + NADP+ + H2O <=> 2-Oxoglutarate + Ammonia + NADPH + H+ (R00248, EC 1.4.1.13). Catalysed by glutamate synthase (NADPH) large chain: J114_20625; glutamate synthase (NADPH) small chain: gltD (J114_20620).
- L-Glutamine => L-Glutamate. 2 L-Glutamate + NADP+ <=> L-Glutamine + 2-Oxoglutarate + NADPH + H+ (R00114, EC 1.4.1.13). Catalysed by glutamate synthase (NADPH) large chain: J114_20625; glutamate synthase (NADPH) small chain: gltD.
- CO2 => HCO3-. HCO3- + H+ <=> CO2 + H2O (R10092, EC 4.2.1.1). Catalysed by carbonic anhydrase: J114_17555, J114_06920, J114_19185.
- 2-Nitropropane => Nitrite. Ethylnitronate + Oxygen + Reduced FMN <=> Acetaldehyde + Nitrite + FMN + H2O (R00025, EC 1.13.12.16). Catalysed by nitronate monooxygenase: J114_14835, J114_00130.

[Other genes on the map]
- J114_09285: nitrate/nitrite transporter narK2 [K02575]
- J114_01415: integral membrane nitrite extrusion protein [K02575]
- J114_12480: nitrite extrusion protein 1 [K02575]

[Compounds on the reference map, across all species]
Oxygen; CO2; Ammonia; L-Glutamate; Formate; L-Glutamine; Nitrite; Carbamoyl phosphate; Hydroxylamine; Nitrate; HCO3-; Formamide; Nitric oxide; Nitrogen; Nitrile; Nitrous oxide; Cyanate; Carbamate; Hydrazine; Nitroalkane

The pathway described above: Nitrogen metabolism - Mycobacterium tuberculosis EAI5/NITR206
KEGG pathway mtue00910
Class: Metabolism > Energy metabolism

The biological process of the nitrogen cycle is a complex interplay among many microorganisms catalyzing different reactions, where nitrogen is found in various oxidation states ranging from +5 in nitrate to -3 in ammonia. The core nitrogen cycle involves four reduction pathways and two oxidation pathways. Nitrogen fixation is the process of reducing atmospheric molecular nitrogen to ammonia, a biologically useful reduced form incorporated into amino acids and other vital compounds. The ability of fixing atmospheric nitrogen by the nitrogenase enzyme complex is present in restricted prokaryotes (diazotrophs). The other reduction pathways are assimilatory nitrate reduction and dissimilatory nitrate reduction both for conversion to ammonia, and denitrification. Denitrification is a respiration in which nitrate or nitrite is reduced as a terminal electron acceptor under low oxygen or anoxic conditions, producing gaseous nitrogen compounds (N2, NO and N2O) to the atmosphere. The two oxidation pathways are nitrification and anaerobic ammonium oxidation (anammox). Nitrification is the oxidation of ammonia (NH3) with oxygen into nitrite followed by the oxidation of nitrite into nitrate. The first step is performed by ammonia-oxidizing microorganisms (e.g., Nitrosomonas and Nitrosococcus) and the second step by nitrite-oxidizing microorganisms (e.g., Nitrobacter). Anammox is a biochemical process of oxidizing ammonium (NH4+) into dinitrogen gas (N2) using nitrite as an electron acceptor. It occurs in the anammoxosome, a membrane bound compartment inside the cytoplasm, of anammox bacteria (e.g., Planctomycetes).

[Modules complete in this genome]
- Dissimilatory nitrate reduction, nitrate => ammonia (M00530)

[Related pathways]
- Arginine biosynthesis; Alanine, aspartate and glutamate metabolism; Cyanoamino acid metabolism; Glyoxylate and dicarboxylate metabolism; Methane metabolism; Other carbon fixation pathways
